GCF_000016525.1-checkpoint (canc1993/cheshire-gapfilling): Lipids
Organism: an organism or community that the file does not name
3 reactions.
The model file names no subsystems; reactions are grouped by the subsystem or pathway that their identifiers have in BiGG, VMH, KEGG or MetaCyc, so a group may be only a fragment of its pathway.

1. Acetyl CoA C acyltransferase  decanoyl CoA (ACACT5r_1), EC 2.3.1.16
   Acetyl-CoA + Decanoyl CoA <-> 3-Oxododecanoyl-CoA + CoA  (cytosol)

2. Acyl CoA dehydrogenase  2 methylbutnoyl CoA (ACOAD20), EC 1.3.99.2
   O2 + 2 2-Methylbutanoyl-CoA -> 2 H2O + 2 Trans-2-Methylbut-2-enoyl-CoA  (cytosol)

3. Acyl CoA dehydrogenase  decanoyl CoA (ACOAD4_1), EC 1.1.1, 1.3.99.3
   NAD+ + Decanoyl CoA <-> Trans-Dec-2-enoyl-CoA + H+ + NADH  (cytosol)